One subsystem of iCTH669 (maranasgroup/iCTH669), a genome-scale metabolic model of an organism or community that the file does not name: 5 reactions and 4 genes.
The model file names no subsystems; reactions are grouped by the subsystem or pathway that their identifiers have in BiGG, VMH, KEGG or MetaCyc, so a group may be only a fragment of its pathway.

- Benzoate_c + Glycine_c → Hippurate_c + H2O_c in the cytosol. N-Benzoylglycine amidohydrolase (EC 3.5.1.32), encoded by GenBank_amidohydrolase_Clo1313_2731.
- 5-Carboxy-2-pentenoyl-CoA + H2O_c ⇌ 3S 3 Hydroxyadipyl CoA c + H plus c in the cytosol. (3S)-3-hydroxyacyl-CoA hydro-lyase (EC 4.2.1.17), encoded by GenBank_Enoyl__CoA_hydratase/isomerase_Clo1313_2312.
- S Adenosyl L methionine c + Caffeoyl CoA c ⇌ S Adenosyl homocysteine c + Feruloyl CoA c + H plus c in the cytosol. S-Adenosyl-L-methionine:caffeoyl-CoA 3-O-methyltransferase (EC 2.1.1.104), encoded by GenBank_O__methyltransferase_family_3_Clo1313_1206.
- E Cinnamate c + H plus c + NADH_c ⇌ NAD_c + Phenylpropanoate_c in the cytosol. phenylpropanoate:NAD+ delta2-oxidoreductase (EC 1.3.1.31), encoded by GenBank_NADH:flavin_oxidoreductase/NADH_oxidase_Clo1313_0542.
- L Phenylalanine c → E Cinnamate c + NH3_c in the cytosol. L-phenylalanine ammonia-lyase (trans-cinnamate-forming) (EC 4.3.1.24, 4.3.1.25), no gene assigned.

Subsystem: Phenylalanine metabolism